Phenylalanine metabolism in Streptococcus uberis 0140J
Subsystem of AGORA 1.03 Streptococcus uberis 0140J, a genome-scale metabolic model of Streptococcus uberis 0140J. It holds 11 reactions and 14 genes.

- D-Erythrose 4-phosphate + Water + Phosphoenolpyruvate → 2-Dehydro-3-deoxy-D-arabino-heptonate 7-phosphate + hydrogenphosphate in the cytosol. 3-deoxy-D-arabino-heptulosonate 7-phosphate synthetase (EC 2.5.1.54), no gene assigned.
- 2-Dehydro-3-deoxy-D-arabino-heptonate 7-phosphate → 3-Dehydroquinate + hydrogenphosphate in the cytosol. 3-dehydroquinate synthase (EC 4.2.3.4), no gene assigned.
- 3-Dehydroquinate → 3-Dehydroshikimate + Water in the cytosol. 3-dehydroquinate dehydratase, irreversible (EC 4.2.1.10), encoded by g.405.peg.25 or g.405.peg.1605.
- 3-Dehydroshikimate + proton + Nicotinamide adenine dinucleotide phosphate - reduced ⇌ Nicotinamide adenine dinucleotide phosphate + Shikimate in the cytosol. shikimate dehydrogenase (EC 1.1.1.25, 1.1.1.282), encoded by g.405.peg.162.
- ATP + Shikimate → ADP + proton + Shikimate 5-phosphate in the cytosol. shikimate kinase (EC 2.7.1.71), encoded by 218495.3.peg.1087.
- Phosphoenolpyruvate + Shikimate 5-phosphate ⇌ 5-O-(1-Carboxyvinyl)-3-phosphoshikimate + hydrogenphosphate in the cytosol. 3-phosphoshikimate 1-carboxyvinyltransferase (EC 2.5.1.19), encoded by 218495.3.peg.1088.
- 5-O-(1-Carboxyvinyl)-3-phosphoshikimate → chorismate + hydrogenphosphate in the cytosol. chorismate synthase (EC 4.2.3.5), encoded by 218495.3.peg.640.
- chorismate → Prephenate in the cytosol. chorismate mutase (EC 5.4.99.5), encoded by 218495.3.peg.569.
- L-Arogenate + Oxaloacetate ⇌ L-aspartate(1-) + Prephenate in the cytosol. L-arogenate:2-oxoglutarate aminotransferase, encoded by 218495.3.peg.1404 or 218495.3.peg.18 or 218495.3.peg.555 or 218495.3.peg.566 or 218495.3.peg.612.
- 2-Oxoglutarate + L-phenylalanine ⇌ L-glutamate(1-) + keto-phenylpyruvate in the cytosol. Phenylalanine Transaminase (EC 2.6.1.1, 2.6.1.5, 2.6.1.57), encoded by 218495.5.peg.608.
- proton + L-phenylalanine → carbon dioxide + 2-phenylethanaminium in the cytosol. L-Phenylalanine Carboxy-Lyase (EC 4.1.1.28, 4.1.1.53), encoded by g.405.peg.1104.

Genes: 218495.3.peg.569, 218495.3.peg.640, g.405.peg.25, g.405.peg.1605, 218495.3.peg.1404, 218495.3.peg.18, 218495.3.peg.555, 218495.3.peg.566, 218495.3.peg.612, 218495.5.peg.608, g.405.peg.1104, 218495.3.peg.1088, g.405.peg.162, 218495.3.peg.1087